AGORA2 Staphylococcus aureus M0719: Galactose metabolism
Organism: Staphylococcus aureus M0719
9 reactions and 7 genes.

- H2O + Lactose 6-phosphate <-> 6-Phospho-D-galactose + D-glucose in the cytosol. 6-phospho-beta-galactosidase (EC 3.2.1.85), no gene assigned.
- H2O + Lactose 6-phosphate <-> 6-Phospho-D-galactose + beta D-glucose in the cytosol. 6-phospho-beta-galactosidase (EC 3.2.1.85), encoded by U3A_RS04850. MetaNetX MNXR59466.
- 6-Phospho-D-galactose <-> D-Tagatose 6-phosphate in the cytosol. galactose-6-phosphate isomerase (EC 5.3.1.26), no gene assigned. MetaNetX MNXR55526.
- Galactitol 1-phosphate + NAD+ <-> H+ + NADH + D-Tagatose 6-phosphate in the cytosol. Galactitol-1-phosphate dehydrogenase (EC 1.1.1.251), encoded by U3A_RS08545 or U3A_RS08655. MetaNetX MNXR2713.
- ATP + D-Galactose -> ADP + D-galactopyranose 1-phosphate + H+ in the cytosol. Galactokinase (EC 2.7.1.6), no gene assigned. MetaNetX MNXR32659.
- D-galactopyranose 1-phosphate + UDPglucose <-> D-Glucose 1-phosphate + UDP-D-galactose(2-) in the cytosol. UDPglucose-Hexose-1-Phosphate Uridylyltransferase (EC 2.7.7.12), no gene assigned. KEGG R00955; MetaNetX MNXR105090.
- D-Glucose 1-phosphate + H+ + UTP <-> Diphosphate + UDPglucose in the cytosol. UTP-Glucose-1-Phosphate Uridylyltransferase (EC 2.7.7.9), encoded by U3A_RS06345. MetaNetX MNXR69105.
- UDPglucose <-> UDP-D-galactose(2-) in the cytosol. UDPglucose 4-Epimerase (EC 5.1.3.2), encoded by U3A_RS08125 or U3A_RS07950. KEGG R00291; MetaNetX MNXR105057.
- D-Tagatose 1,6-biphosphate <-> Dihydroxyacetone phosphate + Glyceraldehyde 3-phosphate in the cytosol. Tagatose-bisphosphate aldolase (EC 4.1.2.40), encoded by U3A_RS04865. MetaNetX MNXR51075.

Genes: U3A_RS04850, U3A_RS06345, U3A_RS08545, U3A_RS08655, U3A_RS04865, U3A_RS08125, U3A_RS07950